One subsystem of SRR9205655.asm1 (Gibbons-Lab/2021_microbiome_course_data), a genome-scale metabolic model of an organism or community that the file does not name: 40 reactions and 7 genes.
The model file names no subsystems; reactions are grouped by the subsystem or pathway that their identifiers have in BiGG, VMH, KEGG or MetaCyc, so a group may be only a fragment of its pathway.

1. 1,4-alpha-D-glucan transport via diffusion (extracellular to periplasm) irreversible, EC 2.4.1.161
   1,4-alpha-D-glucan [extracellular space] → 1,4-alpha-D-glucan [periplasm]
   MetaNetX MNXR94694

2. 2 5 diketo D gluconate transport via diffusion  extracellular to periplasm
   2,5-diketo-D-gluconate [extracellular space] ⇌ 2,5-diketo-D-gluconate [periplasm]

3. Ketogluconate transport via diffusion  extracellular to periplasm
   2-Dehydro-D-gluconate [extracellular space] ⇌ 2-Dehydro-D-gluconate [periplasm]
   MetaNetX MNXR94791

4. 4 Oxopentanoate transport via diffusion
   4 Oxopentanoate [extracellular space] ⇌ 4 Oxopentanoate [periplasm]

5. Ampicilin transport  extracellular
   Ampicillin [extracellular space] ⇌ Ampicillin [periplasm]

6. L Carnosine transport via diffusion  extracellular to periplasm
   L-Carnosine [extracellular space] ⇌ L-Carnosine [periplasm]

7. Chloramphenicol transport via TolC system
   Chloramphenicol [periplasm] + H+ [periplasm] → Chloramphenicol [extracellular space] + H+ [cytosol]
   Genes: k141_38_113 or (k141_121_79 and k141_17_23) or (k141_121_79 and k141_17_23 and k141_17_24)
   MetaNetX MNXR96809

8. Co transport via diffusion (extracellular to periplasm)
   Carbon monoxide [extracellular space] ⇌ Carbon monoxide [periplasm]
   Genes: none (spontaneous)
   MetaNetX MNXR96863

9. Doxorubicin transport via TolC system
   Doxorubicin [periplasm] + H+ [periplasm] → Doxorubicin [extracellular space] + H+ [cytosol]
   Genes: k141_121_79 and k141_17_23
   MetaNetX MNXR97761

10. Ferric-dicitrate transport via ton system (extracellular)
   Fe(III)dicitrate [extracellular space] + H+ [periplasm] → Fe(III)dicitrate [periplasm] + H+ [cytosol]
   Genes: k141_10_11
   MetaNetX MNXR99509

11. Fe-enterobactin transport via ton system (extracellular)
   Fe-enterobactin [extracellular space] + H+ [periplasm] → Fe-enterobactin [periplasm] + H+ [cytosol]
   Genes: k141_10_18
   MetaNetX MNXR99549

12. Fusidic acid transport via TolC system
   Fusidic acid [periplasm] + H+ [periplasm] → Fusidic acid [extracellular space] + H+ [cytosol]
   Genes: k141_121_79 and k141_17_23
   MetaNetX MNXR99718

13. Bicarbonate transport via diffusion (extracellular to periplasm)
   Bicarbonate [extracellular space] ⇌ Bicarbonate [periplasm]
   Rhea 28695, 28696; MetaNetX MNXR100484

14. Heptanoate transport via diffusion  extracellular to periplasm
   Heptanoate [extracellular space] → Heptanoate [periplasm]

15. MaltoseMaltotriose transport via diffusion (extracellular to periplasm) irreversible
   Maltose [extracellular space] → Maltose [periplasm]
   Rhea 33171, 33172; MetaNetX MNXR101364

16. M xylene  outer membrane porin transport
   M-Xylene [extracellular space] ⇌ M-Xylene [periplasm]
   MetaNetX MNXR101794

17. Nitrogen exchange, diffusion (extra-organism to periplasm)
   Nitrogen [extracellular space] ⇌ Nitrogen [periplasm]
   MetaNetX MNXR101799

18. 1  Phenyldecanoic acid transport via diffusion  extracellular to periplasm
   10 Phenyldecanoic acid [extracellular space] → 10 Phenyldecanoic acid [periplasm]

19. 7 Phenylheptanoic acid transport via diffusion  extracellular to periplasm
   7 Phenylheptanoic acid [extracellular space] → 7 Phenylheptanoic acid [periplasm]

20. 6 Phenylhexanoic transport via diffusion  extracellular to periplasm
   6 Phenylhexanoic acid [extracellular space] → 6 Phenylhexanoic acid [periplasm]

21. 9 Phenylnonanoic acid transport via diffusion  extracellular to periplasm
   9 Phenylnonanoic acid [extracellular space] → 9 Phenylnonanoic acid [periplasm]

22. 8 Phenyloctanoic acid transport via diffusion  extracellular to periplasm
   8 Phenyloctanoic acid [extracellular space] → 8 Phenyloctanoic acid [periplasm]

23. 5 Phenylvaleric acid transport via diffusion  extracellular to periplasm
   5 phenylvaleric acid [extracellular space] → 5 phenylvaleric acid [periplasm]

24. Pentanoate transport via diffusion (extracellular to periplasm)
   Pentanoate [extracellular space] ⇌ Pentanoate [periplasm]
   MetaNetX MNXR103320

25. P xylene  outer membrane porin transport
   P-methyltoluene [extracellular space] ⇌ P-methyltoluene [periplasm]
   MetaNetX MNXR103388

26. R 3 Hydroxyphenyl acid transport diffusion C100  extracellularperiplasm
   3 Hydroxy 10 phenyldecanoic acid [periplasm] ⇌ 3 Hydroxy 10 phenyldecanoic acid [extracellular space]

27. R 3 Hydroxyphenyl acid transport diffusion C50  extracellularperiplasm
   3 Hydroxy 5 phenylpentanoic acic [periplasm] ⇌ 3 Hydroxy 5 phenylpentanoic acic [extracellular space]

28. R 3 Hydroxyphenyl acid transport diffusion C60  extracellularperiplasm
   3 Hydroxy 6 phenylhexanoic acid [periplasm] ⇌ 3 Hydroxy 6 phenylhexanoic acid [extracellular space]

29. R 3 Hydroxyphenyl acid transport diffusion C70  extracellularperiplasm
   3 Hydroxy 7 phenylheptanoic acid [periplasm] ⇌ 3 Hydroxy 7 phenylheptanoic acid [extracellular space]

30. R 3 Hydroxyphenyl acid transport diffusion C80  extracellularperiplasm
   3 Hydroxy 8 phenyloctanoic acid [periplasm] ⇌ 3 Hydroxy 8 phenyloctanoic acid [extracellular space]

31. R 3 Hydroxyphenyl acid transport diffusion C90  extracellularperiplasm
   3 Hydroxy 9 phenylnonanoic acid [periplasm] ⇌ 3 Hydroxy 9 phenylnonanoic acid [extracellular space]

32. Salmochelin S4 Fe III transport via ton system extracellular
   H+ [periplasm] + Salmochelin-S4-Fe-III [extracellular space] → H+ [cytosol] + Salmochelin-S4-Fe-III [periplasm]
   Genes: k141_10_11
   MetaNetX MNXR104258

33. Siroheme ton dependend transport system  extracellular to periplasm
   H+ [periplasm] + Siroheme [extracellular space] → H+ [cytosol] + Siroheme [periplasm]
   Genes: k141_42_79

34. Trinitrotoluene transport via diffusion  extracellular to periplasm  irreversible
   2 4 6 Trinitrotoluene [extracellular space] → 2 4 6 Trinitrotoluene [periplasm]

35. Toluene  outer membrane porin transport
   Toluene [extracellular space] ⇌ Toluene [periplasm]
   MetaNetX MNXR104917

36. Tetracycline transport via TolC system
   H+ [periplasm] + Tetracycline [periplasm] → H+ [cytosol] + Tetracycline [extracellular space]
   Genes: k141_38_113 or (k141_121_79 and k141_17_23) or (k141_121_79 and k141_17_23 and k141_17_24)
   MetaNetX MNXR104977

37. Novobiocin transport via diffusion (extracellular to periplasm)
   Novobiocin [extracellular space] ⇌ Novobiocin [periplasm]
   Genes: none (spontaneous)
   Rhea 35175, 35176; MetaNetX MNXR102008

38. Novobiocin transport via TolC system
   H+ [periplasm] + Novobiocin [periplasm] → H+ [cytosol] + Novobiocin [extracellular space]
   Genes: k141_121_79 and k141_17_23
   MetaNetX MNXR102009

39. Protoheme transport irreversible out via diffusion (periplasm to extracellular)
   Protoheme [periplasm] → Protoheme [extracellular space]
   MetaNetX MNXR102625

40. Heme ton dependend transport system  extracellular to periplasm
   H+ [periplasm] + Protoheme [extracellular space] → H+ [cytosol] + Protoheme [periplasm]
   Genes: k141_42_79

Subsystem: Transport, Outer Membrane